reduced_model (LewisLabUCSD/iCHO3K): TRIACYLGLYCEROL SYNTHESIS
Organism: an organism or community that the file does not name
8 reactions and 25 genes.

reaction | equation | compartment | EC | gene rule | PMID
glycerol-3-phosphate acyltransferase | R total Coenzyme A + Glycerol 3-phosphate => Coenzyme A + lysophosphatidic acid | cytosol | - | 100758424 | -
1-acylglycerol-3-phosphate O-acyltransferase 1 | R total 2 coenzyme A + lysophosphatidic acid => Coenzyme A + phosphatidate(2-) | cytosol | - | (100758206) or (100751939) or (100761743) or (100757875) or (100763383) | -
phosphatidic acid phosphatase | H2O + phosphatidate(2-) => hydrogenphosphate + diglyceride | cytosol | - | (100774527) or (100771106) or (100774295) | -
diacylglycerol acyltransferase | diglyceride + R total 3 Coenzyme A => Coenzyme A + triglyceride | cytosol | - | (100774981) or (100755985) | -
lipase | H2O + triglyceride => proton + diglyceride + R total 3 position | cytosol | - | (100689191) or (100768979) or (100753746) | -
lipase | H2O + diglyceride => proton + R total + monoacylglycerol 2 | cytosol | - | (100689191) or (100768979) or (100753746) | -
lipase | H2O + monoacylglycerol 2 => proton + Glycerol + R total 2 position | cytosol | - | (100767455) or (100765125) or (100769391) | -
lipase | H2O + triglyceride => proton + diglyceride + R total 3 position | extracellular space | - | (100761374) or (100751227) or (100750935) or (100766418) or (100761083) or (100756973) or (100758718) or (100762115) | -

Genes: 100758206, 100751939, 100761743, 100757875, 100763383, 100774981, 100755985, 100758424, 100689191, 100768979, 100753746, 100767455, 100765125, 100769391, 100761374, 100751227, 100750935, 100766418, 100761083, 100756973, 100758718, 100762115, 100774527, 100771106, 100774295